One subsystem of Path2Models BMID000000140858, a genome-scale metabolic model of Schizosaccharomyces pombe (strain 972 / ATCC 24843): 15 reactions and 18 genes.
The model assigns no subsystems; reactions are grouped by the KEGG pathway of their KEGG reaction, so a group may be only a fragment of its pathway. Arrows are two-way because the pipeline did not curate directions.

reaction | equation | compartment | EC | gene rule | PMID
isocitrate hydro-lyase (cis-aconitate-forming) | H2O + cis-aconitate(3-) <-> isocitrate(3-) | intracellular | 4.2.1.3 | aco1 or aco2 | -
isocitrate glyoxylate-lyase (succinate-forming) | isocitrate(3-) <-> succinate(2-) + glyoxylate | intracellular | 4.1.3.1 | icl1 | -
Glycine:2-oxoglutarate aminotransferase | 2-oxoglutarate + glycine <-> glyoxylate + L-glutamate | intracellular | 2.6.1.4, 2.6.1.44 | dao1 | -
L-Glutamate:ammonia ligase (ADP-forming) | H(+) + L-glutamine zwitterion + ADP + phosphate <-> NH4(+) + ATP + L-glutamate | intracellular | 6.3.1.2 | gln1 | -
Formamide amidohydrolase | formamide + H2O <-> NH4(+) + formate | intracellular | 3.5.1.49 | SPOM_SPAC869.04 | -
glycine synthase | glycine + (6S)-5,6,7,8-tetrahydrofolate + NAD(+) <-> NADH(2-) + CO(2) + NH4(+) + (6R)-5,10-methylenetetrahydrofolate | intracellular | 1.4.4.2, 1.8.1.4, 2.1.2.10 | gcv3 or gcv1 | -
5,10-Methylenetetrahydrofolate:glycine hydroxymethyltransferase | (6R)-5,10-methylenetetrahydrofolate + H2O + glycine <-> L-serine + (6S)-5,6,7,8-tetrahydrofolate | intracellular | 2.1.2.1 | shm2 or shm1 or gcv1 | -
L-Serine:glyoxylate aminotransferase | L-serine + glyoxylate <-> glycine + 3-hydroxypyruvate | intracellular | 2.6.1.45 | shm2 or shm1 | -
(S)-malate:NAD+ oxidoreductase | H(+) + NADH(2-) + oxaloacetate <-> NAD(+) + (S)-malate | intracellular | 1.1.1.299, 1.1.1.37, 1.1.1.38 | mdh1 | -
citrate hydro-lyase (cis-aconitate-forming) | H2O + cis-aconitate(3-) <-> citrate | intracellular | 4.2.1.3, 4.2.1.4 | aco1 or aco2 | -
acetyl-CoA:oxaloacetate C-acetyltransferase (thioester-hydrolysing) | H2O + acetyl-CoA(4-) + oxaloacetate <-> H(+) + CoA + citrate | intracellular | 2.3.3.1, 2.3.3.3, 4.1.3.7 | cit1 or acl2 or acl1 | -
Acetyl-CoA:acetyl-CoA C-acetyltransferase | CoA + acetoacetyl-CoA(4-) <-> 2 acetyl-CoA(4-) | intracellular | 2.3.1.16, 2.3.1.9 | erg10 | -
ATP:(R)-glycerate 3-phosphotransferase | H(+) + 3-phospho-D-glycerate + ADP <-> D-glycerate + ATP | intracellular | 2.7.1.31 | mug58 | -
D-Ribulose 1,5-bisphosphate oxygenase | 2 H(+) + 3-phospho-D-glycerate + 2-phosphonatoglycolate(3-) <-> D-ribulose 1,5-bisphosphate(4-) + dioxygen | intracellular | 4.1.1.-, 4.1.1.39 | plg7 | -
hydrogen-peroxide:hydrogen-peroxide oxidoreductase | 2 H2O + dioxygen <-> 2 hydrogen peroxide | intracellular | 1.11.1.21, 1.11.1.6 | ctt1 | -

Genes: aco1, aco2, cit1, acl2, acl1, mdh1, erg10, gln1, mug58, shm2, shm1, gcv1, icl1, SPOM_SPAC869.04, gcv3, ctt1, dao1, plg7

Subsystem: Glyoxylate and dicarboxylate metabolism